Pathway: Biosynthesis of secondary metabolites - Caballeronia cordobensis (part 2 of 3)
KEGG pathway bue01110
Organism: Caballeronia cordobensis (Prokaryotes > Bacteria > Betaproteobacteria > Caballeronia)
Genes are placed on KEGG's reference pathway by orthology. The organism may not use every step.

C5 isoprenoid biosynthesis, non-mevalonate pathway (module M00096, partly present)
(3) 2-C-Methyl-D-erythritol 4-phosphate <=> 4-(Cytidine 5'-diphospho)-2-C-methyl-D-erythritol. 2-C-Methyl-D-erythritol 4-phosphate + CTP <=> 4-(Cytidine 5'-diphospho)-2-C-methyl-D-erythritol + Diphosphate (R05633, EC 2.7.7.60). Catalysed by 2-C-methyl-D-erythritol 4-phosphate cytidylyltransferase: ispD (BRPE67_ACDS12410).
(4) 4-(Cytidine 5'-diphospho)-2-C-methyl-D-erythritol <=> 2-Phospho-4-(cytidine 5'-diphospho)-2-C-methyl-D-erythritol. 4-(Cytidine 5'-diphospho)-2-C-methyl-D-erythritol + ATP <=> 2-Phospho-4-(cytidine 5'-diphospho)-2-C-methyl-D-erythritol + ADP (R05634, EC 2.7.1.148). Catalysed by 4-diphosphocytidyl-2-C-methyl-D-erythritol kinase: ispE (BRPE67_ACDS02370).
(5) 2-Phospho-4-(cytidine 5'-diphospho)-2-C-methyl-D-erythritol <=> 2-C-Methyl-D-erythritol 2,4-cyclodiphosphate. 2-Phospho-4-(cytidine 5'-diphospho)-2-C-methyl-D-erythritol <=> 2-C-Methyl-D-erythritol 2,4-cyclodiphosphate + CMP (R05637, EC 4.6.1.12). Catalysed by 2-C-methyl-D-erythritol 2,4-cyclodiphosphate synthase: ispF (BRPE67_ACDS12420).
(6) 2-C-Methyl-D-erythritol 2,4-cyclodiphosphate <=> 1-Hydroxy-2-methyl-2-butenyl 4-diphosphate. 2-C-Methyl-D-erythritol 2,4-cyclodiphosphate + 2 Reduced ferredoxin <=> 1-Hydroxy-2-methyl-2-butenyl 4-diphosphate + H2O + 2 Oxidized ferredoxin (R08689, EC 1.17.7.1). Catalysed by (E)-4-hydroxy-3-methylbut-2-enyl-diphosphate synthase: ispG (BRPE67_ACDS15940). Alternatively: 1-Hydroxy-2-methyl-2-butenyl 4-diphosphate + H2O + Oxidized flavodoxin <=> 2-C-Methyl-D-erythritol 2,4-cyclodiphosphate + Reduced flavodoxin (R10859, EC 1.17.7.3). Catalysed by (E)-4-hydroxy-3-methylbut-2-enyl-diphosphate synthase: ispG.
(7) 1-Hydroxy-2-methyl-2-butenyl 4-diphosphate <=> Isopentenyl diphosphate. 1-Hydroxy-2-methyl-2-butenyl 4-diphosphate + 2 Reduced ferredoxin + 2 H+ <=> Isopentenyl diphosphate + 2 Oxidized ferredoxin + H2O (R05884, EC 1.17.7.4). Catalysed by 4-hydroxy-3-methylbut-2-en-1-yl diphosphate reductase: ispH (BRPE67_ACDS05500), ispH (BRPE67_BCDS00810).
(8) Isopentenyl diphosphate <=> Dimethylallyl diphosphate. Reaction R01123. No gene is listed for this step.

Lysine biosynthesis, DAP aminotransferase pathway, aspartate => lysine (module M00527, partly present)
(1) L-Aspartate <=> 4-Phospho-L-aspartate. Reaction R00480 (BRPE67_ACDS17780), as in step 1 of module M00018.
(2) 4-Phospho-L-aspartate <=> L-Aspartate 4-semialdehyde. Reaction R02291 (asd), as in step 2 of module M00018.
(3) L-Aspartate 4-semialdehyde <=> (2S,4S)-4-Hydroxy-2,3,4,5-tetrahydrodipicolinate. L-Aspartate 4-semialdehyde + Pyruvate <=> (2S,4S)-4-Hydroxy-2,3,4,5-tetrahydrodipicolinate + H2O (R10147, EC 4.3.3.7). Catalysed by 4-hydroxy-tetrahydrodipicolinate synthase: dapA (BRPE67_ACDS17990), BRPE67_BCDS01650, BRPE67_BCDS03830, BRPE67_BCDS04940, BRPE67_CCDS05940, BRPE67_CCDS08330, BRPE67_CCDS09660, BRPE67_DCDS01600, BRPE67_DCDS08440.
(4) (2S,4S)-4-Hydroxy-2,3,4,5-tetrahydrodipicolinate <=> 2,3,4,5-Tetrahydrodipicolinate. 2,3,4,5-Tetrahydrodipicolinate + NAD+ + H2O <=> (2S,4S)-4-Hydroxy-2,3,4,5-tetrahydrodipicolinate + NADH + H+ (R04198, EC 1.17.1.8). Catalysed by 4-hydroxy-tetrahydrodipicolinate reductase: dapB (BRPE67_ACDS22790). Alternatively: 2,3,4,5-Tetrahydrodipicolinate + NADP+ + H2O <=> (2S,4S)-4-Hydroxy-2,3,4,5-tetrahydrodipicolinate + NADPH + H+ (R04199, EC 1.17.1.8). Catalysed by 4-hydroxy-tetrahydrodipicolinate reductase: dapB.
(5) 2,3,4,5-Tetrahydrodipicolinate <=> LL-2,6-Diaminoheptanedioate. Reaction R07613. No gene is listed for this step.
(6) LL-2,6-Diaminoheptanedioate <=> meso-2,6-Diaminoheptanedioate (R02735, EC 5.1.1.7). Catalysed by diaminopimelate epimerase: dapF (BRPE67_ACDS27670).
(7) meso-2,6-Diaminoheptanedioate <=> L-Lysine. meso-2,6-Diaminoheptanedioate <=> L-Lysine + CO2 (R00451, EC 4.1.1.20). Catalysed by diaminopimelate decarboxylase: lysA (BRPE67_ACDS24900).

Ornithine-ammonia cycle (module M00978, partly present)
(1) Ammonia <=> L-Glutamine. ATP + L-Glutamate + Ammonia <=> ADP + Orthophosphate + L-Glutamine (R00253, EC 6.3.1.2). Catalysed by glutamine synthetase: BRPE67_ACDS08900, BRPE67_BCDS05250, BRPE67_DCDS04980.
(2) L-Glutamine <=> Carbamoyl phosphate. 2 ATP + L-Glutamine + HCO3- + H2O <=> 2 ADP + Orthophosphate + L-Glutamate + Carbamoyl phosphate (R00575, EC 6.3.5.5). Catalysed by carbamoyl-phosphate synthase large subunit: carB (BRPE67_ACDS19290); carbamoyl-phosphate synthase small subunit: carA (BRPE67_ACDS19300).
(3) Carbamoyl phosphate <=> L-Citrulline. Carbamoyl phosphate + L-Ornithine <=> Orthophosphate + L-Citrulline (R01398, EC 2.1.3.3). Catalysed by ornithine carbamoyltransferase: BRPE67_ACDS22020.
(4) L-Citrulline <=> N-(L-Arginino)succinate. ATP + L-Citrulline + L-Aspartate <=> AMP + Diphosphate + N-(L-Arginino)succinate (R01954, EC 6.3.4.5). Catalysed by argininosuccinate synthase: argG (BRPE67_ACDS22030).
(5) N-(L-Arginino)succinate <=> L-Arginine. N-(L-Arginino)succinate <=> Fumarate + L-Arginine (R01086, EC 4.3.2.1). Catalysed by argininosuccinate lyase: argH (BRPE67_ACDS06190).
(6) L-Arginine <=> CO2 + Ammonia. Reaction R13308. No gene is listed for this step.

C10-C20 isoprenoid biosynthesis, bacteria (module M00364, partly present)
(1) Dimethylallyl diphosphate + Isopentenyl diphosphate <=> Geranyl diphosphate. Dimethylallyl diphosphate + Isopentenyl diphosphate <=> Diphosphate + Geranyl diphosphate (R01658, EC 2.5.1.1). Catalysed by farnesyl diphosphate synthase: BRPE67_BCDS14930.
(2) Geranyl diphosphate + Isopentenyl diphosphate <=> trans,trans-Farnesyl diphosphate. Geranyl diphosphate + Isopentenyl diphosphate <=> Diphosphate + trans,trans-Farnesyl diphosphate (R02003, EC 2.5.1.10). Catalysed by farnesyl diphosphate synthase: BRPE67_BCDS14930.
(3) trans,trans-Farnesyl diphosphate + Isopentenyl diphosphate <=> Geranylgeranyl diphosphate. Reaction R02061. No gene is listed for this step.

Further reactions
trans,trans-Farnesyl diphosphate <=> Presqualene diphosphate. 2 trans,trans-Farnesyl diphosphate <=> Diphosphate + Presqualene diphosphate (R00702, EC 2.5.1.21). Catalysed by farnesyl-diphosphate farnesyltransferase: BRPE67_DCDS12000.
Presqualene diphosphate <=> Squalene. Presqualene diphosphate + NADPH + H+ <=> Diphosphate + Squalene + NADP+ (R02872, EC 2.5.1.21). Catalysed by farnesyl-diphosphate farnesyltransferase: BRPE67_DCDS12000.
3-Oxo-OPC8-CoA <=> OPC6-CoA. OPC6-CoA + Acetyl-CoA <=> CoA + 3-Oxo-OPC8-CoA (R07891, EC 2.3.1.16). Catalysed by acetyl-CoA acyltransferase: BRPE67_ACDS02990.
3-Oxo-OPC6-CoA <=> OPC4-CoA. OPC4-CoA + Acetyl-CoA <=> CoA + 3-Oxo-OPC6-CoA (R07895, EC 2.3.1.16). Catalysed by acetyl-CoA acyltransferase: BRPE67_ACDS02990.
3-Oxo-OPC4-CoA <=> (+)-7-Isojasmonic acid CoA. (+)-7-Isojasmonic acid CoA + Acetyl-CoA <=> CoA + 3-Oxo-OPC4-CoA (R07899, EC 2.3.1.16). Catalysed by acetyl-CoA acyltransferase: BRPE67_ACDS02990.
Geranylgeranyl diphosphate <=> Prephytoene diphosphate. 2 Geranylgeranyl diphosphate <=> Diphosphate + Prephytoene diphosphate (R02065, EC 2.5.1.32). Catalysed by 15-cis-phytoene synthase: BRPE67_ACDS12490.
Prephytoene diphosphate <=> 15-cis-Phytoene. Prephytoene diphosphate <=> Diphosphate + 15-cis-Phytoene (R04218, EC 2.5.1.32). Catalysed by 15-cis-phytoene synthase: BRPE67_ACDS12490.
Acetyl-CoA <=> Acetoacetyl-CoA. 2 Acetyl-CoA <=> CoA + Acetoacetyl-CoA (R00238, EC 2.3.1.16, 2.3.1.9). Catalysed by acetyl-CoA C-acetyltransferase: BRPE67_ACDS00960, BRPE67_ACDS12770, BRPE67_ACDS15660, BRPE67_ACDS15720, BRPE67_ACDS16550, BRPE67_CCDS11680, BRPE67_DCDS07570, BRPE67_DCDS13380, BRPE67_FCDS01720; acetyl-CoA acyltransferase: BRPE67_ACDS02990.
(S)-3-Hydroxy-3-methylglutaryl-CoA <=> (R)-Mevalonate. (R)-Mevalonate + CoA + 2 NAD+ <=> (S)-3-Hydroxy-3-methylglutaryl-CoA + 2 NADH + 2 H+ (R02081, EC 1.1.1.88). Catalysed by hydroxymethylglutaryl-CoA reductase: BRPE67_ACDS13490.
trans-Anhydromevalonate 5-phosphate <=> Isopentenyl phosphate. trans-Anhydromevalonate 5-phosphate <=> Isopentenyl phosphate + CO2 (R12895, EC 4.1.1.126). Catalysed by flavin prenyltransferase: BRPE67_ACDS24140, BRPE67_CCDS09100, BRPE67_CCDS13140, BRPE67_DCDS06930.
Demethylmenaquinol <=> Menaquinol. Demethylmenaquinol + S-Adenosyl-L-methionine <=> Menaquinol + S-Adenosyl-L-homocysteine (R09736, EC 2.1.1.163). Catalysed by demethylmenaquinone methyltransferase / 2-methoxy-6-polyprenyl-1,4-benzoquinol methylase: ubiE, BRPE67_DCDS06150.
D-Fructose 6-phosphate <=> D-Mannose 6-phosphate. D-Mannose 6-phosphate <=> D-Fructose 6-phosphate (R00772, EC 5.3.1.8). Catalysed by mannose-1-phosphate guanylyltransferase / mannose-6-phosphate isomerase: BRPE67_ACDS21120.
D-Mannose 6-phosphate <=> D-Mannose 1-phosphate (R01818, EC 5.4.2.8). Catalysed by phosphomannomutase / phosphoglucomutase: BRPE67_ACDS20980.
D-Mannose 1-phosphate <=> GDP-mannose. GTP + D-Mannose 1-phosphate <=> Diphosphate + GDP-mannose (R00885, EC 2.7.7.13). Catalysed by mannose-1-phosphate guanylyltransferase / mannose-6-phosphate isomerase: BRPE67_ACDS21120.
L-Galactose <=> L-Galactono-1,4-lactone. L-Galactose + NAD+ <=> L-Galactono-1,4-lactone + NADH + H+ (R07675, EC 1.1.1.122). Catalysed by D-threo-aldose 1-dehydrogenase: BRPE67_BCDS16800, BRPE67_CCDS13520.
Uroporphyrinogen III <=> Precorrin 2. 2 S-Adenosyl-L-methionine + Uroporphyrinogen III <=> 2 S-Adenosyl-L-homocysteine + Precorrin 2 (R03194, EC 2.1.1.107). Catalysed by uroporphyrin-III C-methyltransferase: BRPE67_ACDS05730, BRPE67_BCDS11940; uroporphyrinogen III methyltransferase / synthase: BRPE67_ACDS06240.
Anthranilate <=> Anthraniloyl-CoA. ATP + Anthranilate + CoA <=> AMP + Diphosphate + Anthraniloyl-CoA (R00982, EC 6.2.1.32). Catalysed by 2-aminobenzoate-CoA ligase: BRPE67_DCDS02290.
Anthraniloyl-CoA <=> 2-Methylquinolin-4-ol. Anthraniloyl-CoA + 2 Malonyl-CoA <=> 2-Methylquinolin-4-ol + 3 CO2 + 3 CoA (R12049, EC 2.3.1.-). Catalysed by acyl carrier protein: acpP (BRPE67_ACDS19670), BRPE67_DCDS06260.
Indoleglycerol phosphate <=> Indole. Indoleglycerol phosphate <=> Indole + D-Glyceraldehyde 3-phosphate (R02340, EC 4.2.1.20). Catalysed by tryptophan synthase alpha chain: trpA; tryptophan synthase beta chain: trpB.
L-Methionine <=> S-Adenosyl-L-methionine. Orthophosphate + Diphosphate + S-Adenosyl-L-methionine <=> ATP + L-Methionine + H2O (R00177, EC 2.5.1.6). Catalysed by S-adenosylmethionine synthetase: metK (BRPE67_ACDS27690).
L-4-Hydroxyphenylglycine + L-Arginine + L-Serine <=> Nocardicin G. 5 ATP + 3 L-4-Hydroxyphenylglycine + L-Arginine + L-Serine + H2O <=> 5 AMP + 5 Diphosphate + Nocardicin G + L-4-Hydroxyphenylglycyl-L-arginine (R10880). Catalysed by MbtH protein: mbtH (BRPE67_CCDS02610), BRPE67_CCDS10140, mbtH (BRPE67_DCDS04210).
Phosphoenolpyruvate <=> 3-Phosphonopyruvate (R00661, EC 5.4.2.9). Catalysed by phosphoenolpyruvate phosphomutase: BRPE67_ACDS06750.
3-Phosphonopyruvate <=> Phosphonoacetaldehyde. 3-Phosphonopyruvate <=> Phosphonoacetaldehyde + CO2 (R04053, EC 4.1.1.82). Catalysed by phosphonopyruvate decarboxylase: BRPE67_ACDS06760.
L-Serine <=> O-Acetyl-L-serine. L-Serine + Acetyl-CoA <=> O-Acetyl-L-serine + CoA (R00586, EC 2.3.1.30). Catalysed by serine O-acetyltransferase: BRPE67_ACDS17870, BRPE67_BCDS05140.
Reduced FMN + NAD+ <=> FMN + NADH + H+ (R05705, EC 1.5.1.-). Catalysed by flavin reductase ActVB: BRPE67_CCDS03520.
N6-Hydroxy-L-lysine <=> N6-Acetyl-N6-hydroxy-L-lysine. Acetyl-CoA + N6-Hydroxy-L-lysine <=> CoA + N6-Acetyl-N6-hydroxy-L-lysine (R03168, EC 2.3.1.102). Catalysed by acetyl CoA:N6-hydroxylysine acetyl transferase: BRPE67_DCDS11300.
Prephenate <=> L-Arogenate. Oxaloacetate + L-Arogenate <=> L-Aspartate + Prephenate (R01731, EC 2.6.1.57). Catalysed by aromatic-amino-acid transaminase: BRPE67_ACDS09220, BRPE67_DCDS01940, BRPE67_DCDS03770.
L-Arogenate <=> L-Phenylalanine. L-Arogenate <=> L-Phenylalanine + H2O + CO2 (R00691, EC 4.2.1.51, 4.2.1.91). Catalysed by cyclohexadienyl dehydratase: BRPE67_ACDS26940; chorismate mutase / prephenate dehydratase: BRPE67_ACDS20530.
3-Dehydroshikimate <=> 3,4-Dihydroxybenzoate. 3-Dehydroshikimate <=> 3,4-Dihydroxybenzoate + H2O (R01627, EC 4.2.1.118). Catalysed by 3-dehydroshikimate dehydratase: BRPE67_ACDS07630.
L-Glutamate + L-Cysteine => gamma-L-Glutamyl-L-cysteine. ATP + L-Glutamate + L-Cysteine <=> ADP + Orthophosphate + gamma-L-Glutamyl-L-cysteine (R00894, EC 6.3.2.2). Catalysed by glutamate---cysteine ligase: BRPE67_ACDS01840, BRPE67_ACDS27570.
L-Histidine => Hercynine. L-Histidine + 3 S-Adenosyl-L-methionine + H+ <=> Hercynine + 3 S-Adenosyl-L-homocysteine (R01169, EC 2.1.1.44). Catalysed by L-histidine Nalpha-methyltransferase: BRPE67_BCDS00910.
trans,trans-Farnesyl diphosphate <=> di-trans,poly-cis-Undecaprenyl diphosphate. trans,trans-Farnesyl diphosphate + 8 Isopentenyl diphosphate <=> di-trans,poly-cis-Undecaprenyl diphosphate + 8 Diphosphate (R06447, EC 2.5.1.31). Catalysed by undecaprenyl diphosphate synthase: BRPE67_ACDS10980.
trans,trans-Farnesyl diphosphate <=> all-trans-Octaprenyl diphosphate. trans,trans-Farnesyl diphosphate + 5 Isopentenyl diphosphate <=> all-trans-Octaprenyl diphosphate + 5 Diphosphate (R09248, EC 2.5.1.90). Catalysed by octaprenyl-diphosphate synthase: BRPE67_ACDS23410.
S-Farnesyl protein <=> Protein C-terminal S-farnesyl-L-cysteine. S-Farnesyl protein + H2O <=> Protein C-terminal S-farnesyl-L-cysteine + Peptide (R09845, EC 3.4.24.84). Catalysed by STE24 endopeptidase: BRPE67_ACDS20200.
Acyl-carrier protein + Malonyl-CoA <=> Malonyl-[acyl-carrier protein]. Malonyl-CoA + Acyl-carrier protein <=> CoA + Malonyl-[acyl-carrier protein] (R01626, EC 2.3.1.39). Catalysed by [acyl-carrier-protein] S-malonyltransferase: BRPE67_ACDS19690.
Acetyl-CoA <=> Malonyl-CoA. ATP + Acetyl-CoA + HCO3- <=> ADP + Orthophosphate + Malonyl-CoA (R00742, EC 6.4.1.2). Catalysed by acetyl-CoA carboxylase, biotin carboxylase subunit: BRPE67_ACDS23170; acetyl-CoA carboxylase carboxyl transferase subunit alpha: accA (BRPE67_ACDS17800); acetyl-CoA carboxylase carboxyl transferase subunit beta: accD (BRPE67_BCDS15490); acetyl-CoA carboxylase biotin carboxyl carrier protein: BRPE67_ACDS23160.
Acetaldehyde <=> Acetate. Acetaldehyde + NAD+ + H2O <=> Acetate + NADH + H+ (R00710, EC 1.2.1.3). Catalysed by aldehyde dehydrogenase (NAD+): BRPE67_ACDS20790, badh (BRPE67_BCDS08400), BRPE67_BCDS14650, BRPE67_CCDS00220, BRPE67_CCDS01390, BRPE67_CCDS01880, BRPE67_CCDS02050, BRPE67_CCDS13780, BRPE67_CCDS14410, BRPE67_DCDS07620.
Acetate <=> Acetyl-CoA. ATP + Acetate + CoA <=> AMP + Diphosphate + Acetyl-CoA (R00235, EC 6.2.1.1). Catalysed by acetyl-CoA synthetase: acsA (BRPE67_ACDS09430), BRPE67_BCDS14320, BRPE67_DCDS01770, BRPE67_DCDS07580.
Propanoyl-CoA + Acetyl-CoA <=> 2-Methylacetoacetyl-CoA. Propanoyl-CoA + Acetyl-CoA <=> CoA + 2-Methylacetoacetyl-CoA (R00927, EC 2.3.1.16). Catalysed by acetyl-CoA acyltransferase: BRPE67_ACDS02990.
Acetaldehyde <=> Acetate. Acetaldehyde + NADP+ + H2O <=> Acetate + NADPH + H+ (R00711, EC 1.2.1.-). Catalysed by aldehyde dehydrogenase: BRPE67_DCDS11000.
Malonyl-CoA <=> Dodecanoyl-[acyl-carrier protein]. Malonyl-CoA + Acetyl-CoA <=> Dodecanoyl-[acyl-carrier protein] (R11671). Catalysed by 3-oxoacyl-[acyl-carrier protein] reductase: BRPE67_ACDS08360, BRPE67_ACDS16530, BRPE67_ACDS19680, BRPE67_ACDS20800, BRPE67_BCDS02680, BRPE67_BCDS07130, BRPE67_BCDS08170, BRPE67_CCDS00940, BRPE67_CCDS03920, BRPE67_CCDS07110, BRPE67_CCDS09470, BRPE67_CCDS14510, BRPE67_DCDS01280, BRPE67_DCDS06270, BRPE67_DCDS07560, BRPE67_DCDS10530, BRPE67_DCDS10690, BRPE67_ECDS01800, BRPE67_ECDS03950; enoyl-[acyl-carrier protein] reductase I: BRPE67_ACDS17640, BRPE67_DCDS04550; [acyl-carrier-protein] S-malonyltransferase: BRPE67_ACDS19690.
4-Hydroxybenzoyl-CoA <=> 4-Hydroxybenzoate. 4-Hydroxybenzoyl-CoA + H2O <=> 4-Hydroxybenzoate + CoA (R01301, EC 3.1.2.23). Catalysed by 4-hydroxybenzoyl-CoA thioesterase: BRPE67_ACDS14030, BRPE67_DCDS02310, BRPE67_DCDS03830.
Phosphoenolpyruvate + Glycerone <=> Pyruvate + Glycerone phosphate (R01012, EC 2.7.1.121). Catalysed by phosphoenolpyruvate---glycerone phosphotransferase subunit DhaK: dhaK (BRPE67_BCDS08480), BRPE67_CCDS05580, BRPE67_CCDS09520.
Pyruvate <=> Phosphoenolpyruvate. ATP + Pyruvate + H2O <=> AMP + Phosphoenolpyruvate + Orthophosphate (R00199, EC 2.7.9.2). Catalysed by pyruvate, water dikinase: BRPE67_ACDS11110.
Pyruvate <=> Phosphoenolpyruvate. ATP + Pyruvate <=> ADP + Phosphoenolpyruvate (R00200, EC 2.7.1.40). Catalysed by pyruvate kinase: BRPE67_ACDS04620, BRPE67_ECDS01760.
Pyruvate <=> Acetyl-CoA. Pyruvate + CoA + NAD+ <=> Acetyl-CoA + CO2 + NADH + H+ (R00209, EC 1.2.1.104). Catalysed by pyruvate dehydrogenase E1 component: BRPE67_ACDS09110, BRPE67_BCDS06060; dihydrolipoyl dehydrogenase: BRPE67_ACDS09130, BRPE67_ACDS16630, BRPE67_BCDS01730, BRPE67_BCDS09520, BRPE67_DCDS12990; pyruvate dehydrogenase E2 component (dihydrolipoyllysine-residue acetyltransferase): BRPE67_ACDS09120, BRPE67_DCDS00140.
Oxaloacetate <=> Phosphoenolpyruvate. GTP + Oxaloacetate <=> GDP + Phosphoenolpyruvate + CO2 (R00431, EC 4.1.1.32). Catalysed by phosphoenolpyruvate carboxykinase (GTP): pckG (BRPE67_ACDS00200).
Oxaloacetate <=> Phosphoenolpyruvate. ITP + Oxaloacetate <=> IDP + Phosphoenolpyruvate + CO2 (R00726, EC 4.1.1.32). Catalysed by phosphoenolpyruvate carboxykinase (GTP): pckG.
4-Coumarate <=> 4-Hydroxystyrene. 4-Coumarate <=> 4-Hydroxystyrene + CO2 (R02952, EC 4.1.1.102). Catalysed by flavin prenyltransferase: BRPE67_ACDS24140, BRPE67_CCDS09100, BRPE67_CCDS13140, BRPE67_DCDS06930.
Sinapyl alcohol <=> Syringyl lignin (R03919, EC 1.11.1.21). Catalysed by catalase-peroxidase: katG (BRPE67_DCDS01710).
L-Tyrosine <=> 3-(4-Hydroxyphenyl)pyruvate. L-Tyrosine + 2-Oxoglutarate <=> 3-(4-Hydroxyphenyl)pyruvate + L-Glutamate (R00734, EC 2.6.1.57, 2.6.1.9). Catalysed by histidinol-phosphate aminotransferase: hisC; aromatic-amino-acid transaminase: BRPE67_ACDS09220, BRPE67_DCDS01940, BRPE67_DCDS03770.
Coniferyl alcohol <=> Guaiacyl lignin (R02596, EC 1.11.1.21). Catalysed by catalase-peroxidase: katG.
4-Coumaryl alcohol <=> p-Hydroxyphenyl lignin (R04007, EC 1.11.1.21). Catalysed by catalase-peroxidase: katG.
Dimethylallyl diphosphate <=> tRNA containing 6-isopentenyladenosine. Dimethylallyl diphosphate + tRNA adenine <=> Diphosphate + tRNA containing 6-isopentenyladenosine (R01122, EC 2.5.1.75). Catalysed by tRNA dimethylallyltransferase: miaA (BRPE67_ACDS04250).
Dimethylallyl diphosphate <=> 1-Hydroxy-2-methyl-2-butenyl 4-diphosphate. Dimethylallyl diphosphate + 2 Oxidized ferredoxin + H2O <=> 1-Hydroxy-2-methyl-2-butenyl 4-diphosphate + 2 Reduced ferredoxin + 2 H+ (R08210, EC 1.17.7.4). Catalysed by 4-hydroxy-3-methylbut-2-en-1-yl diphosphate reductase: ispH.
Menaquinone <=> Menaquinol. Menaquinone + H+ + NADH <=> Menaquinol + NAD+ (R02964, EC 1.6.5.2). Catalysed by NAD(P)H dehydrogenase (quinone): BRPE67_CCDS11740, BRPE67_CCDS11880, BRPE67_DCDS10930; NAD(P)H dehydrogenase (quinone): BRPE67_ACDS10140, BRPE67_ACDS25660; NAD(P)H dehydrogenase (quinone): nmrA (BRPE67_CCDS05140).
Phylloquinol <=> Phylloquinone. Phylloquinone + NADH + H+ <=> Phylloquinol + NAD+ (R03816, EC 1.6.5.2). Catalysed by NAD(P)H dehydrogenase (quinone): BRPE67_CCDS11740, BRPE67_CCDS11880, BRPE67_DCDS10930; NAD(P)H dehydrogenase (quinone): BRPE67_ACDS10140, BRPE67_ACDS25660; NAD(P)H dehydrogenase (quinone): nmrA.
L-Valine <=> 3-Methyl-2-oxobutanoic acid. L-Valine + Pyruvate <=> 3-Methyl-2-oxobutanoic acid + L-Alanine (R01215, EC 2.6.1.66). Catalysed by alanine-synthesizing transaminase: BRPE67_ACDS12260.
L-Valine <=> 3-Methyl-2-oxobutanoic acid. L-Valine + H2O + NAD+ <=> 3-Methyl-2-oxobutanoic acid + Ammonia + NADH + H+ (R01434, EC 1.4.1.9). Catalysed by leucine dehydrogenase: BRPE67_CCDS11790.
L-Isoleucine <=> (S)-3-Methyl-2-oxopentanoic acid. L-Isoleucine + NAD+ + H2O <=> (S)-3-Methyl-2-oxopentanoic acid + Ammonia + NADH + H+ (R02196, EC 1.4.1.9). Catalysed by leucine dehydrogenase: BRPE67_CCDS11790.
2-Oxoglutarate <=> Succinyl-CoA. 2-Oxoglutarate + CoA + NAD+ <=> Succinyl-CoA + CO2 + NADH + H+ (R08549, EC 1.2.1.105). Catalysed by 2-oxoglutarate dehydrogenase E1 component: BRPE67_ACDS16650, BRPE67_BCDS04460; dihydrolipoyl dehydrogenase: BRPE67_ACDS09130, BRPE67_ACDS16630, BRPE67_BCDS01730, BRPE67_BCDS09520, BRPE67_DCDS12990; 2-oxoglutarate dehydrogenase E2 component (dihydrolipoamide succinyltransferase): BRPE67_ACDS16640.
L-Glutamate <=> 2-Oxoglutarate. 2 L-Glutamate + NADP+ <=> L-Glutamine + 2-Oxoglutarate + NADPH + H+ (R00114, EC 1.4.1.13). Catalysed by glutamate synthase (NADPH) large chain: BRPE67_ACDS24720; glutamate synthase (NADPH) small chain: BRPE67_ACDS24710.
L-Glutamate <=> L-Glutamyl 5-phosphate. ATP + L-Glutamate <=> ADP + L-Glutamyl 5-phosphate (R00239, EC 2.7.2.11). Catalysed by glutamate 5-kinase: proB (BRPE67_ACDS23370).
L-Glutamate <=> N-Acetyl-L-glutamate. Acetyl-CoA + L-Glutamate <=> CoA + N-Acetyl-L-glutamate (R00259, EC 2.3.1.1). Catalysed by glutamate N-acetyltransferase / amino-acid N-acetyltransferase: argJ (BRPE67_ACDS23510); amino-acid N-acetyltransferase: argA (BRPE67_ACDS08820).
N-Acetyl-L-glutamate <=> N-Acetyl-L-glutamate 5-phosphate. ATP + N-Acetyl-L-glutamate <=> ADP + N-Acetyl-L-glutamate 5-phosphate (R02649, EC 2.7.2.8). Catalysed by acetylglutamate kinase: argB (BRPE67_ACDS00560).
Uroporphyrinogen I <=> Coproporphyrinogen I. Uroporphyrinogen I <=> Coproporphyrinogen I + 4 CO2 (R04972, EC 4.1.1.37). Catalysed by uroporphyrinogen decarboxylase: hemE.
Protoporphyrin <=> Magnesium protoporphyrin. ATP + Protoporphyrin + Magnesium cation + H2O <=> ADP + Orthophosphate + Magnesium protoporphyrin + 2 H+ (R03877, EC 6.6.1.1). Catalysed by magnesium chelatase subunit I: BRPE67_BCDS06690.
Heme <=> Heme O. Heme + H2O + trans,trans-Farnesyl diphosphate <=> Heme O + Diphosphate (R07411, EC 2.5.1.141). Catalysed by heme o synthase: ctaB (BRPE67_ACDS02110).
Heme O <=> Heme A. Heme O + H2O + 2 Acceptor <=> Heme A + 2 Reduced acceptor (R07412, EC 1.17.99.9). Catalysed by heme a synthase: BRPE67_ACDS02100.
Heme <=> Biliverdin-IX-delta. Heme + 3 Reduced acceptor + 3 Oxygen <=> Biliverdin-IX-delta + CO + Fe2+ + 3 Acceptor + 3 H2O (R11816, EC 1.14.99.58). Catalysed by heme oxygenase (biliverdin-IX-beta and delta-forming): BRPE67_ACDS27970.
3-Phospho-D-glycerate <=> 3-Phospho-D-glyceroyl phosphate. ATP + 3-Phospho-D-glycerate <=> ADP + 3-Phospho-D-glyceroyl phosphate (R01512, EC 2.7.2.3). Catalysed by phosphoglycerate kinase: pgk (BRPE67_ACDS04610).
3-Phospho-D-glycerate <=> 3-Phosphonooxypyruvate. 3-Phospho-D-glycerate + NAD+ <=> 3-Phosphonooxypyruvate + NADH + H+ (R01513, EC 1.1.1.95). Catalysed by D-3-phosphoglycerate dehydrogenase / 2-oxoglutarate reductase: BRPE67_ACDS00190, BRPE67_CCDS09950, BRPE67_DCDS02980, BRPE67_DCDS04840.
L-Serine <=> Pyruvate. L-Serine <=> Pyruvate + Ammonia (R00220, EC 4.3.1.17, 4.3.1.19). Catalysed by L-serine dehydratase: BRPE67_ACDS26690, BRPE67_BCDS16620; threonine dehydratase: BRPE67_ACDS02820, BRPE67_ACDS12380, eutB (BRPE67_BCDS06260).
L-Serine <=> O-Phospho-L-serine. O-Phospho-L-serine + H2O <=> L-Serine + Orthophosphate (R00582, EC 3.1.3.3). Catalysed by phosphoserine phosphatase: serB (BRPE67_ACDS15630).
O-Phospho-L-serine <=> 3-Phosphonooxypyruvate. O-Phospho-L-serine + 2-Oxoglutarate <=> 3-Phosphonooxypyruvate + L-Glutamate (R04173, EC 2.6.1.52). Catalysed by phosphoserine aminotransferase: serC (BRPE67_ACDS20540).
L-Cystathionine <=> L-Homocysteine. L-Cystathionine + H2O <=> L-Homocysteine + Ammonia + Pyruvate (R01286, EC 4.4.1.13). Catalysed by cysteine-S-conjugate beta-lyase: BRPE67_ACDS15640; cysteine-S-conjugate beta-lyase: BRPE67_FCDS01930.
L-Homocysteine <=> L-Methionine. 5-Methyltetrahydrofolate + L-Homocysteine <=> Tetrahydrofolate + L-Methionine (R00946, EC 2.1.1.13). Catalysed by 5-methyltetrahydrofolate--homocysteine methyltransferase: BRPE67_ACDS01430, BRPE67_ACDS01440.
2-(2'-Methylthio)ethylmalic acid <=> 3-(2'-Methylthio)ethylmalic acid (R08620, EC 4.2.1.170). Catalysed by 3-isopropylmalate/(R)-2-methylmalate dehydratase large subunit: leuC, BRPE67_CCDS04170, BRPE67_CCDS12160, BRPE67_DCDS05680, BRPE67_DCDS06080, BRPE67_ECDS02870.
2-Oxo-5-methylthiopentanoic acid <=> Homomethionine. 2-Oxo-5-methylthiopentanoic acid + L-Amino acid <=> Homomethionine + 2-Oxo acid (R08622, EC 2.6.1.-). Catalysed by branched-chain amino acid aminotransferase: BRPE67_ACDS04580, BRPE67_ACDS13200.
L-Homocysteine <=> L-Methionine. 5-Methyltetrahydropteroyltri-L-glutamate + L-Homocysteine <=> Tetrahydropteroyltri-L-glutamate + L-Methionine (R04405, EC 2.1.1.14). Catalysed by 5-methyltetrahydropteroyltriglutamate--homocysteine methyltransferase: metE (BRPE67_CCDS01150).
D-Glycerate <=> 2-Phospho-D-glycerate. D-Glycerate + ATP <=> 2-Phospho-D-glycerate + ADP (R08572, EC 2.7.1.165). Catalysed by glycerate 2-kinase: BRPE67_ACDS12540; glycerate 2-kinase: BRPE67_BCDS10770, BRPE67_CCDS05910.
2-Phospho-D-glycerate <=> Phosphoenolpyruvate. 2-Phospho-D-glycerate <=> Phosphoenolpyruvate + H2O (R00658, EC 4.2.1.11). Catalysed by enolase 1/2/3: eno (BRPE67_ACDS18110), eno (BRPE67_BCDS10780), eno (BRPE67_CCDS05900).
2-Phospho-D-glycerate <=> 3-Phospho-D-glycerate (R01518, EC 5.4.2.11). Catalysed by 2,3-bisphosphoglycerate-dependent phosphoglycerate mutase: gpmA (BRPE67_ACDS01910); 2,3-bisphosphoglycerate-dependent phosphoglycerate mutase: BRPE67_ACDS03240.
Ammonia <=> L-Glutamine. L-Glutamine + H2O <=> L-Glutamate + Ammonia (R00256, EC 6.3.5.5). Catalysed by carbamoyl-phosphate synthase large subunit: carB; carbamoyl-phosphate synthase small subunit: carA.
L-Proline <=> (S)-1-Pyrroline-5-carboxylate. L-Proline + NAD+ <=> (S)-1-Pyrroline-5-carboxylate + NADH + H+ (R01248, EC 1.5.1.2). Catalysed by pyrroline-5-carboxylate reductase: BRPE67_ACDS03600, BRPE67_DCDS08410.
L-Proline <=> (S)-1-Pyrroline-5-carboxylate. L-Proline + NADP+ <=> (S)-1-Pyrroline-5-carboxylate + NADPH + H+ (R01251, EC 1.5.1.2). Catalysed by pyrroline-5-carboxylate reductase: BRPE67_ACDS03600, BRPE67_DCDS08410.
L-Proline <=> (S)-1-Pyrroline-5-carboxylate. L-Proline + Quinone <=> (S)-1-Pyrroline-5-carboxylate + Hydroquinone (R01253, EC 1.5.5.2). Catalysed by RHH-type transcriptional regulator, proline utilization regulon repressor / proline dehydrogenase / delta 1-pyrroline-5-carboxylate dehydrogenase: BRPE67_ACDS26900, putA (BRPE67_CCDS02770).
ATP + Glycerol <=> ADP + sn-Glycerol 3-phosphate (R00847, EC 2.7.1.30). Catalysed by glycerol kinase: glpK (BRPE67_ACDS04050).
Links 1-Acylglycerol and Glycerol. 1-Acylglycerol + H2O <=> Glycerol + Fatty acid (R01351, EC 3.1.1.23). Catalysed by acylglycerol lipase: BRPE67_ACDS20380.
Links D-Glyceraldehyde and D-Glycerate. D-Glyceraldehyde + NAD+ + H2O <=> D-Glycerate + NADH + H+ (R01752, EC 1.2.1.3). Catalysed by aldehyde dehydrogenase (NAD+): BRPE67_ACDS20790, badh, BRPE67_BCDS14650, BRPE67_CCDS00220, BRPE67_CCDS01390, BRPE67_CCDS01880, BRPE67_CCDS02050, BRPE67_CCDS13780, BRPE67_CCDS14410, BRPE67_DCDS07620.
Phosphatidate <=> CDP-diacylglycerol. CDP-diacylglycerol + H2O <=> CMP + Phosphatidate (R01797, EC 3.6.1.26). Catalysed by CDP-diacylglycerol pyrophosphatase: BRPE67_BCDS13030.
CDP-diacylglycerol <=> Phosphatidylserine. CDP-diacylglycerol + L-Serine <=> CMP + Phosphatidylserine (R01800, EC 2.7.8.8). Catalysed by CDP-diacylglycerol---serine O-phosphatidyltransferase: BRPE67_ACDS18290, BRPE67_DCDS01800.
Phosphatidylserine <=> Phosphatidylethanolamine. Phosphatidylserine <=> Phosphatidylethanolamine + CO2 (R02055, EC 4.1.1.65). Catalysed by phosphatidylserine decarboxylase: psd (BRPE67_ACDS18300).
Phosphatidylethanolamine <=> Phosphatidate. Phosphatidylethanolamine + H2O <=> Ethanolamine + Phosphatidate (R02051, EC 3.1.4.4). Catalysed by phospholipase D1/2: BRPE67_BCDS02640.
Phosphatidate <=> CDP-diacylglycerol. CTP + Phosphatidate <=> Diphosphate + CDP-diacylglycerol (R01799, EC 2.7.7.41). Catalysed by phosphatidate cytidylyltransferase: BRPE67_ACDS10990.
Phosphatidylcholine <=> Phosphatidate. Phosphatidylcholine + H2O <=> Phosphatidate + Choline (R01310, EC 3.1.4.4). Catalysed by phospholipase D1/2: BRPE67_BCDS02640.
Phosphatidate <=> 1-Acyl-sn-glycerol 3-phosphate. Phosphatidate + CoA <=> 1-Acyl-sn-glycerol 3-phosphate + Acyl-CoA (R02241, EC 2.3.1.51). Catalysed by 1-acyl-sn-glycerol-3-phosphate acyltransferase: BRPE67_ACDS03900, BRPE67_ACDS21600, BRPE67_BCDS13450.
Phosphatidylcholine <=> 1,2-Diacyl-sn-glycerol. Phosphatidylcholine + H2O <=> 1,2-Diacyl-sn-glycerol + Choline phosphate (R01312, EC 3.1.4.3). Catalysed by phospholipase C: BRPE67_BCDS02410, BRPE67_CCDS00010, BRPE67_DCDS09430.
1,2-Diacyl-sn-glycerol <=> Phosphatidate. ATP + 1,2-Diacyl-sn-glycerol <=> ADP + Phosphatidate (R02240, EC 2.7.1.107). Catalysed by diacylglycerol kinase (ATP): BRPE67_ACDS14730, BRPE67_ACDS18420.
